Photobacterium_sp_A22_bc66_testmultiplegenomes (TheMEMOLab/SalmonMicrobialGenomeAtlas_SMGA): Fatty acid oxidation
Organism: an organism or community that the file does not name
22 reactions and 14 genes.

- 2-Acyl-sn-glycero-3-phosphoethanolamine (n-C18:1) + ATP + octadecenoate (n-C18:1) => AMP + phosphatidylethanolamine (dioctadec-11-enoyl, n-C18:1) + Diphosphate in the cytosol. 2-acyl-glycerophospho-ethanolamine acyltransferase (n-C18:1), encoded by Photobacterium_sp._A22_bc66__testmultiplegenomes.RAST.CDS.1340.
- 2-Acyl-sn-glycero-3-phosphoglycerol (n-C16:1) + ATP + Hexadecenoate (n-C16:1) => AMP + Phosphatidylglycerol (dihexadec-9-enoyl, n-C16:1) + Diphosphate in the cytosol. 2-acyl-glycerophospho-glycerol acyltransferase (n-C16:1), encoded by Photobacterium_sp._A22_bc66__testmultiplegenomes.RAST.CDS.1340.
- 2-Acyl-sn-glycero-3-phosphoglycerol (n-C18:1) + ATP + octadecenoate (n-C18:1) => AMP + Phosphatidylglycerol (dioctadec-11-enoyl, n-C18:1) + Diphosphate in the cytosol. 2-acyl-glycerophospho-glycerol acyltransferase (n-C18:1), encoded by Photobacterium_sp._A22_bc66__testmultiplegenomes.RAST.CDS.1340.
- Acetyl-CoA + Butanoyl-CoA <=> 3-Oxohexanoyl-CoA + CoA in the cytosol. acetyl-CoA C-acyltransferase (butanoyl-CoA) (r) (EC 2.3.1.16, 2.3.1.9), encoded by (Photobacterium_sp._A22_bc66__testmultiplegenomes.RAST.CDS.4897 or Photobacterium_sp._A22_bc66__testmultiplegenomes.RAST.CDS.3071 or Photobacterium_sp._A22_bc66__testmultiplegenomes.RAST.CDS.398 or Photobacterium_sp._A22_bc66__testmultiplegenomes.RAST.CDS.4134) or Photobacterium_sp._A22_bc66__testmultiplegenomes.RAST.CDS.4134 or (Photobacterium_sp._A22_bc66__testmultiplegenomes.RAST.CDS.4081 or Photobacterium_sp._A22_bc66__testmultiplegenomes.RAST.CDS.4082).
- Acetyl-CoA + Hexanoyl-CoA (n-C6:0CoA) <=> 3-Oxooctanoyl-CoA + CoA in the cytosol. acetyl-CoA C-acyltransferase (hexanoyl-CoA) (r) (EC 2.3.1.9), encoded by (Photobacterium_sp._A22_bc66__testmultiplegenomes.RAST.CDS.4134 or Photobacterium_sp._A22_bc66__testmultiplegenomes.RAST.CDS.4897 or Photobacterium_sp._A22_bc66__testmultiplegenomes.RAST.CDS.398 or Photobacterium_sp._A22_bc66__testmultiplegenomes.RAST.CDS.3071) or (Photobacterium_sp._A22_bc66__testmultiplegenomes.RAST.CDS.4081 or Photobacterium_sp._A22_bc66__testmultiplegenomes.RAST.CDS.4082).
- Acetyl-CoA + Octanoyl-CoA (n-C8:0CoA) <=> 3-Oxodecanoyl-CoA + CoA in the cytosol. acetyl-CoA C-acyltransferase (octanoyl-CoA) (r) (EC 2.3.1.16, 2.3.1.9), encoded by (Photobacterium_sp._A22_bc66__testmultiplegenomes.RAST.CDS.3071 or Photobacterium_sp._A22_bc66__testmultiplegenomes.RAST.CDS.398 or Photobacterium_sp._A22_bc66__testmultiplegenomes.RAST.CDS.4897 or Photobacterium_sp._A22_bc66__testmultiplegenomes.RAST.CDS.4134) or (Photobacterium_sp._A22_bc66__testmultiplegenomes.RAST.CDS.4134 or Photobacterium_sp._A22_bc66__testmultiplegenomes.RAST.CDS.4897 or Photobacterium_sp._A22_bc66__testmultiplegenomes.RAST.CDS.398 or Photobacterium_sp._A22_bc66__testmultiplegenomes.RAST.CDS.3071) or (Photobacterium_sp._A22_bc66__testmultiplegenomes.RAST.CDS.4082 or Photobacterium_sp._A22_bc66__testmultiplegenomes.RAST.CDS.4081).
- Acetyl-CoA + Decanoyl-CoA (n-C10:0CoA) <=> 3-Oxododecanoyl-CoA + CoA in the cytosol. acetyl-CoA C-acyltransferase (decanoyl-CoA) (r) (EC 2.3.1.9), encoded by (Photobacterium_sp._A22_bc66__testmultiplegenomes.RAST.CDS.4134 or Photobacterium_sp._A22_bc66__testmultiplegenomes.RAST.CDS.4897 or Photobacterium_sp._A22_bc66__testmultiplegenomes.RAST.CDS.398 or Photobacterium_sp._A22_bc66__testmultiplegenomes.RAST.CDS.3071) or (Photobacterium_sp._A22_bc66__testmultiplegenomes.RAST.CDS.4134 or Photobacterium_sp._A22_bc66__testmultiplegenomes.RAST.CDS.3071 or Photobacterium_sp._A22_bc66__testmultiplegenomes.RAST.CDS.398 or Photobacterium_sp._A22_bc66__testmultiplegenomes.RAST.CDS.4897) or (Photobacterium_sp._A22_bc66__testmultiplegenomes.RAST.CDS.4082 or Photobacterium_sp._A22_bc66__testmultiplegenomes.RAST.CDS.4081).
- Acetyl-CoA + Dodecanoyl-CoA (n-C12:0CoA) <=> 3-Oxotetradecanoyl-CoA + CoA in the cytosol. acetyl-CoA C-acyltransferase (dodecanoyl-CoA) (r) (EC 2.3.1.16, 2.3.1.9), encoded by (Photobacterium_sp._A22_bc66__testmultiplegenomes.RAST.CDS.4897 or Photobacterium_sp._A22_bc66__testmultiplegenomes.RAST.CDS.398 or Photobacterium_sp._A22_bc66__testmultiplegenomes.RAST.CDS.3071 or Photobacterium_sp._A22_bc66__testmultiplegenomes.RAST.CDS.4134) or (Photobacterium_sp._A22_bc66__testmultiplegenomes.RAST.CDS.398 or Photobacterium_sp._A22_bc66__testmultiplegenomes.RAST.CDS.3071 or Photobacterium_sp._A22_bc66__testmultiplegenomes.RAST.CDS.4897 or Photobacterium_sp._A22_bc66__testmultiplegenomes.RAST.CDS.4134) or (Photobacterium_sp._A22_bc66__testmultiplegenomes.RAST.CDS.4081 or Photobacterium_sp._A22_bc66__testmultiplegenomes.RAST.CDS.4082).
- Acetyl-CoA + Tetradecanoyl-CoA (n-C14:0CoA) <=> 3-oxopalmitoyl-CoA(4-) + CoA in the cytosol. acetyl-CoA C-acyltransferase (tetradecanoyl-CoA) (r) (EC 2.3.1.155, 2.3.1.16, 2.3.1.9), encoded by (Photobacterium_sp._A22_bc66__testmultiplegenomes.RAST.CDS.4897 or Photobacterium_sp._A22_bc66__testmultiplegenomes.RAST.CDS.3071 or Photobacterium_sp._A22_bc66__testmultiplegenomes.RAST.CDS.398 or Photobacterium_sp._A22_bc66__testmultiplegenomes.RAST.CDS.4134) or (Photobacterium_sp._A22_bc66__testmultiplegenomes.RAST.CDS.4081 or Photobacterium_sp._A22_bc66__testmultiplegenomes.RAST.CDS.4082).
- Acetyl-CoA + ATP + Bicarbonate => ADP + H+ + Malonyl-CoA + phosphate in the cytosol. Acetyl Coenzyme A Carboxylase (EC 6.4.1.2), encoded by Photobacterium_sp._A22_bc66__testmultiplegenomes.RAST.CDS.1018 or Photobacterium_sp._A22_bc66__testmultiplegenomes.RAST.CDS.1305.
- acyl carrier protein + Malonyl-CoA <=> CoA + Malonyl-[acyl-carrier protein] in the cytosol. Malonyl Coenzyme A-Acp Transacylase (EC 2.3.1.-, 2.3.1.0, 2.3.1.39), encoded by (Photobacterium_sp._A22_bc66__testmultiplegenomes.RAST.CDS.4595 or Photobacterium_sp._A22_bc66__testmultiplegenomes.RAST.CDS.4594 or Photobacterium_sp._A22_bc66__testmultiplegenomes.RAST.CDS.2829) or Photobacterium_sp._A22_bc66__testmultiplegenomes.RAST.CDS.2831.
- acyl carrier protein + Acetyl-CoA <=> Acetyl-ACP + CoA in the cytosol. Acetyl Coenzyme A Acp Transacylase (EC 2.3.1.-, 2.3.1.179, 2.3.1.180), encoded by Photobacterium_sp._A22_bc66__testmultiplegenomes.RAST.CDS.4594 or Photobacterium_sp._A22_bc66__testmultiplegenomes.RAST.CDS.4595 or Photobacterium_sp._A22_bc66__testmultiplegenomes.RAST.CDS.2829.
- Dodecanoyl-CoA (n-C12:0CoA) + H2O => CoA + laurate + H+ in the cytosol. fatty-acid-CoA thioesterase (dodecanoate) (EC 3.1.2.2), encoded by Photobacterium_sp._A22_bc66__testmultiplegenomes.RAST.CDS.3056.
- H2O + Tetradecenoyl-CoA (n-C14:1CoA) => CoA + H+ + tetradecenoate (n-C14:1) in the cytosol. fatty-acid-CoA thioesterase (tetradecenoate), encoded by Photobacterium_sp._A22_bc66__testmultiplegenomes.RAST.CDS.3056.
- 2-Acyl-sn-glycero-3-phosphoethanolamine (n-C14:1) + ATP + tetradecenoate (n-C14:1) => AMP + phosphatidylethanolamine (ditetradec-7-enoyl, n-C14:1) + Diphosphate in the cytosol. 2-acyl-glycerophospho-ethanolamine acyltransferase (n-C14:1), encoded by Photobacterium_sp._A22_bc66__testmultiplegenomes.RAST.CDS.1340.
- H2O + Palmitoyl-CoA (n-C16:0CoA) => CoA + H+ + Hexadecanoate (n-C16:0) in the cytosol. fatty-acid-CoA thioesterase (hexadecanoate) (EC 3.1.2.2, 3.1.2.22), encoded by Photobacterium_sp._A22_bc66__testmultiplegenomes.RAST.CDS.3056.
- 2-Acyl-sn-glycero-3-phosphoethanolamine (n-C16:0) + ATP + Hexadecanoate (n-C16:0) => AMP + phosphatidylethanolamine (dihexadecanoyl, n-C16:0) + Diphosphate in the cytosol. 2-acyl-glycerophospho-ethanolamine acyltransferase (n-C16:0) (EC 2.3.1.40), encoded by Photobacterium_sp._A22_bc66__testmultiplegenomes.RAST.CDS.1340.
- 2-Acyl-sn-glycero-3-phosphoglycerol (n-C16:0) + ATP + Hexadecanoate (n-C16:0) => AMP + Phosphatidylglycerol (dihexadecanoyl, n-C16:0) + Diphosphate in the cytosol. 2-acyl-glycerophospho-glycerol acyltransferase (n-C16:0), encoded by Photobacterium_sp._A22_bc66__testmultiplegenomes.RAST.CDS.1340.
- H2O + Stearoyl-CoA (n-C18:0CoA) => CoA + H+ + octadecanoate (n-C18:0) in the cytosol. fatty-acid-CoA thioesterase (octadecanoate) (EC 3.1.2.2), encoded by Photobacterium_sp._A22_bc66__testmultiplegenomes.RAST.CDS.3056.
- 2-Acyl-sn-glycero-3-phosphoethanolamine (n-C18:0) + ATP + octadecanoate (n-C18:0) => AMP + phosphatidylethanolamine (dioctadecanoyl, n-C18:0) + Diphosphate in the cytosol. 2-acyl-glycerophospho-ethanolamine acyltransferase (n-C18:0) (EC 2.3.1.40), encoded by Photobacterium_sp._A22_bc66__testmultiplegenomes.RAST.CDS.1340.
- 2-Acyl-sn-glycero-3-phosphoglycerol (n-C18:0) + ATP + octadecanoate (n-C18:0) => AMP + Phosphatidylglycerol (dioctadecanoyl, n-C18:0) + Diphosphate in the cytosol. 2-acyl-glycerophospho-glycerol acyltransferase (n-C18:0), encoded by Photobacterium_sp._A22_bc66__testmultiplegenomes.RAST.CDS.1340.
- H2O + Tetradecanoyl-CoA (n-C14:0CoA) => CoA + H+ + tetradecanoate (n-C14:0) in the cytosol. fatty-acid-CoA thioesterase (tetradecanoate), encoded by Photobacterium_sp._A22_bc66__testmultiplegenomes.RAST.CDS.3056.

Genes: Photobacterium_sp._A22_bc66__testmultiplegenomes.RAST.CDS.1340, Photobacterium_sp._A22_bc66__testmultiplegenomes.RAST.CDS.4897, Photobacterium_sp._A22_bc66__testmultiplegenomes.RAST.CDS.3071, Photobacterium_sp._A22_bc66__testmultiplegenomes.RAST.CDS.398, Photobacterium_sp._A22_bc66__testmultiplegenomes.RAST.CDS.4134, Photobacterium_sp._A22_bc66__testmultiplegenomes.RAST.CDS.4081, Photobacterium_sp._A22_bc66__testmultiplegenomes.RAST.CDS.4082, Photobacterium_sp._A22_bc66__testmultiplegenomes.RAST.CDS.1018, Photobacterium_sp._A22_bc66__testmultiplegenomes.RAST.CDS.1305, Photobacterium_sp._A22_bc66__testmultiplegenomes.RAST.CDS.4594, Photobacterium_sp._A22_bc66__testmultiplegenomes.RAST.CDS.4595, Photobacterium_sp._A22_bc66__testmultiplegenomes.RAST.CDS.2829, Photobacterium_sp._A22_bc66__testmultiplegenomes.RAST.CDS.3056, Photobacterium_sp._A22_bc66__testmultiplegenomes.RAST.CDS.2831